Reactions with no subsystem in Lawsonia intracellularis (strain PHE/MN1-00) (part 1 of 3)
Subsystem of Path2Models BMID000000141400, a genome-scale metabolic model of Lawsonia intracellularis (strain PHE/MN1-00). It holds 379 reactions and 168 genes.

reaction | equation | compartment | EC | gene rule | PMID
R07462 | C15814 ⇌ C15815 | intracellular | 2.7.7.73 | LI0506 | -
R07465 | 2-iminoacetate + C15815 + L-tyrosine zwitterion ⇌ 4-methyl-5-(2-phosphonatooxyethyl)thiazole(2-) | intracellular | - | LI0504 | -
R07464 | 4-methyl-5-(2-phosphonatooxyethyl)thiazole(2-) ⇌ C15815 + 1-deoxy-D-xylulose 5-phosphate(2-) + L-tyrosine zwitterion | intracellular | - | LI0504 or LI0505 | -
MNXR24802_i | 2-iminoacetate + 1-deoxy-D-xylulose 5-phosphate(2-) + a thiocarboxy-adenylated-[ThiS-Protein] ⇌ a ThiS sulfur-carrier protein + 2 H2O + (R,Z)- 2-(2-carboxy-4-methylthiazol-5(2H)-ylidene)ethyl phosphate | intracellular | 2.8.1.10 | MetaCyc_GH6E_520_MONOMER | -
MNXR24017_i | diphosphate(3-) + a carboxy-adenylated-[ThiS sulfur-carrier protein] ⇌ a ThiS sulfur-carrier protein + ATP | intracellular | 2.7.7.73 | - | -
MNXR62641_i | 2 H(+) + 2-Methyl-4-amino-5-hydroxymethylpyrimidine diphosphate + (R,Z)- 2-(2-carboxy-4-methylthiazol-5(2H)-ylidene)ethyl phosphate ⇌ diphosphate(3-) + CO(2) + thiamine(1+) monophosphate(2-) | intracellular | 2.5.1.3 | MetaCyc_GH6E_334_MONOMER | -
2-Oxoglutarate dehydrogenase complex | CoA + 2-oxoglutarate + NAD(+) ⇌ NADH(2-) + CO(2) + succinyl-CoA(5-) | intracellular | 1.2.1.52, 1.2.4.2, 1.8.1.4, 2.3.1.61 | LI0790 or LI0791 or LI0792 | -
2-oxoglutarate:[dihydrolipoyllysine-residue succinyltransferase]-lipoyllysine 2-oxidoreductase (decarboxylating, acceptor-succinylating) | 2 H(+) + 2-oxoglutarate + Enzyme N6-(lipoyl)lysine ⇌ CO(2) + [Dihydrolipoyllysine-residue succinyltransferase] S-succinyldihydrolipoyllysine | intracellular | 1.2.4.2 | LI0790 or LI0791 or LI0792 | -
MNXR63289_i | H(+) + 2-acetyllactate + an oxidized electron acceptor ⇌ CO(2) + butane-2,3-dione + AH2 | intracellular | - | - | -
ammonia:acceptor oxidoreductase | AH2 + hydroxylamine ⇌ NH4(+) + H2O + an oxidized electron acceptor | intracellular | 1.7.99.1 | MetaCyc_GH6E_1159_MONOMER | -
MNXR57578_i | 2 H(+) + 2-iminoacetate + 5'-deoxyadenosine + L-methionine zwitterion + 4-methylphenol + an oxidized electron acceptor ⇌ S-adenosyl-L-methionine + AH2 + L-tyrosine zwitterion | intracellular | 4.1.99.19 | MetaCyc_GH6E_521_MONOMER | -
MNXR62055_i | H2O + 3-demethylubiquinol-8 + an oxidized electron acceptor ⇌ 5-methoxy-2-methyl-3-octaprenylhydroquinone + AH2 + dioxygen | intracellular | 1.14.-.- | - | -
MNXR36762_i | H(+) + 5-methoxy-2-methyl-3-octaprenylhydroquinone + S-adenosyl-L-homocysteine ⇌ S-adenosyl-L-methionine + 6-methoxy-2-octaprenylhydroquinone | intracellular | 2.1.1.201 | MetaCyc_GH6E_435_MONOMER | -
MNXR36761_i | H2O + NADP(+) + 6-methoxy-2-octaprenylhydroquinone ⇌ H(+) + 2-methoxy-6-(all-trans-octaprenyl)phenol + dioxygen + NADPH | intracellular | 1.14.13.- | - | -
MNXR22215_i | 2 Fe(2+) + 2 dioxygen ⇌ 2 Fe(3+) + 2 superoxide | intracellular | - | - | -
MNXR62621_i | H(+) + Fe(2+) + hydrogen peroxide ⇌ Fe(3+) + H2O + hydroxyl | intracellular | - | - | -
MNXR62372_i | H(+) + 8-oxo-dGTP ⇌ dGTP(3-) + hydroxyl | intracellular | - | - | -
MNXR62371_i | H(+) + 8-oxo-GTP ⇌ GTP + hydroxyl | intracellular | - | - | -
MNXR24366_i | H2O + dGTP(3-) + an oxidized flavodoxin ⇌ a reduced flavodoxin + GTP | intracellular | - | - | -
MNXR24365_i | H2O + dATP + an oxidized flavodoxin ⇌ ATP + a reduced flavodoxin | intracellular | - | - | -
MNXR62120_i | H2O + 2'-deoxyribonucleoside triphosphate + an oxidized flavodoxin ⇌ a reduced flavodoxin + ribonucleoside triphosphate | intracellular | - | MetaCyc_GH6E_493_MONOMER | -
MNXR24363_i | H2O + dCTP(3-) + an oxidized flavodoxin ⇌ a reduced flavodoxin + CTP(3-) | intracellular | - | - | -
MNXR24364_i | H2O + an oxidized flavodoxin + dUTP(3-) ⇌ UTP (3-) + a reduced flavodoxin | intracellular | - | - | -
MNXR14429_i | H(+) + 2 H(+) + UMP(2-) + 2 phosphate ⇌ UTP (3-) + 2 H2O | intracellular | 3.1.3.2, 3.6.1.29, 3.6.1.5 | - | -
MNXR9881_i | 2 H2O + CTP(3-) ⇌ H(+) + 2 H(+) + CMP + 2 phosphate | intracellular | 3.6.1.5 | - | -
ATP:nucleoside-diphosphate phosphotransferase | H(+) + ATP + ribonucleoside diphosphate ⇌ ribonucleoside triphosphate + ADP | intracellular | 2.7.4.6 | MetaCyc_GH6E_1164_MONOMER | -
MNXR14612_i | diphosphate(3-) + RNA ⇌ RNA + ribonucleoside triphosphate | intracellular | 2.7.7.48, 2.7.7.6 | MetaCyc_GH6E_938_MONOMER or MetaCyc_GH6E_1021_MONOMER | -
MNXR17217_i | RNA + ribonucleoside diphosphate ⇌ RNA + phosphate | intracellular | 2.7.7.56, 2.7.7.8 | MetaCyc_GH6E_1046_MONOMER | -
2'-Deoxyribonucleoside triphosphate:oxydized-thioredoxin 2'-oxidoreductase | thioredoxin + ribonucleoside triphosphate ⇌ thioredoxin disulfide + H2O + 2'-deoxyribonucleoside triphosphate | intracellular | 1.17.4.2 | MetaCyc_GH6E_493_MONOMER | -
Deoxynucleoside triphosphate:DNA deoxynucleotidyltransferase | 2'-deoxyribonucleoside triphosphate + DNA ⇌ diphosphate(3-) + DNA | intracellular | 2.7.7.31, 2.7.7.49, 2.7.7.7 | MetaCyc_GH6E_12_MONOMER or MetaCyc_GH6E_105_MONOMER or MetaCyc_GH6E_266_MONOMER | -
MNXR36846_i | DNA ⇌ DNA + a nucleoside monophosphate | intracellular | 3.1.11.2 | MetaCyc_GH6E_869_MONOMER | -
5'-ribonucleotide phosphohydrolase | H2O + a nucleoside monophosphate ⇌ ribonucleoside + phosphate | intracellular | 3.1.3.31, 3.1.3.5 | MetaCyc_GH6E_1216_MONOMER | -
MNXR37944_i | a tRNA precursor with a 5' extension and a long 3' trailer ⇌ a tRNA precursor with a 5' extension + a nucleoside monophosphate | intracellular | 3.1.13.1 | MetaCyc_GH6E_616_MONOMER | -
MNXR37999_i | ribonucleoside diphosphate + a tRNA precursor with a 5' extension ⇌ a tRNA precursor with a 5' extension and a short 3' extension + phosphate | intracellular | 2.7.7.56 | - | -
MNXR24313_i | a polycistronic tRNA precursor ⇌ a tRNA precursor with a 5' extension and a short 3' extension + a polycistronic tRNA precursor | intracellular | 3.1.26.12 | - | -
MNXR37998_i | a tRNA precursor with a 5' extension and a long 3' trailer ⇌ a tRNA precursor with a 5' extension and a short 3' extension + a nucleoside monophosphate | intracellular | 3.1.13.1 | MetaCyc_GH6E_1046_MONOMER | -
MNXR38001_i | a tRNA precursor with a 5' extension and a short 3' extension ⇌ a tRNA precursor with a 5' extension + a nucleoside monophosphate | intracellular | 3.1.13.5 | MetaCyc_GH6E_1116_MONOMER | -
MNXR24308_i | a tRNA precursor with a 5' extension ⇌ a single-stranded RNA + an uncharged tRNA | intracellular | 3.1.26.5 | MetaCyc_GH6E_1112_MONOMER | -
MNXR19665_i | a tRNA precursor with a 5' extension and a short 3' extension ⇌ a single-stranded RNA + a tRNA precursor with a short 3' extension | intracellular | 3.1.26.5 | MetaCyc_GH6E_1112_MONOMER | -
MNXR19663_i | RNase III mRNA processing substrate ⇌ RNase III processing product mRNA + 2 a single-stranded RNA | intracellular | 3.1.26.3 | MetaCyc_GH6E_593_MONOMER | -
MNXR38000_i | ribonucleoside diphosphate + an uncharged tRNA ⇌ a tRNA precursor with a short 3' extension + phosphate | intracellular | 2.7.7.56 | - | -
MNXR38002_i | a tRNA precursor with a short 3' extension ⇌ an uncharged tRNA + a nucleoside monophosphate | intracellular | 3.1.13.5 | MetaCyc_GH6E_1116_MONOMER | -
MNXR61640_i | a nucleoside monophosphate + polynucleotide ⇌ a tRNA precursor | intracellular | 3.1.13.5 | MetaCyc_GH6E_1116_MONOMER | -
MNXR61655_i | H2O + a RNA-DNA hybrid ⇌ DNA + a nucleoside monophosphate | intracellular | 3.1.26.4 | MetaCyc_GH6E_231_MONOMER or MetaCyc_GH6E_783_MONOMER | -
MNXR61637_i | H2O + single-stranded DNA ⇌ a single-stranded oligodeoxyribonucleotide + a nucleoside monophosphate | intracellular | 3.1.11.6 | MetaCyc_GH6E_416_MONOMER | -
MNXR36914_i | DNA + 2,6-diamino-5-formamido-4-hydroxypyrimidine ⇌ a DNA containing ring-opened 7-methylguanine + H2O | intracellular | 3.2.2.23 | MetaCyc_GH6E_659_MONOMER | -
MNXR24306_i | a polycistronic tRNA precursor ⇌ a polycistronic tRNA precursor + a tRNA precursor with a 5' extension and a long 3' trailer | intracellular | 3.1.26.12 | - | -
MNXR62071_i | ATP + messenger RNA ⇌ diphosphate(3-) + messenger RNA | intracellular | 2.7.7.19 | MetaCyc_GH6E_247_MONOMER | -
MNXR55232_i | 2-Amino-4-hydroxy-6-hydroxymethyl-7,8-dihydropteridine diphosphate + 4-(β-D-ribofuranosyl)aminobenzene-5'-phosphate ⇌ 2 H(+) + diphosphate(3-) + 7,8-H2pterin-6-yl-methyl-4-(β-D-ribofuranosyl)aminobenzene 5'-phosphate | intracellular | - | MetaCyc_GH6E_197_MONOMER | -
MNXR20824_i | H2O + GTP ⇌ H(+) + diphosphate(3-) + 7,8-dihydro-D-neopterin 2',3'-cyclic phosphate(1-) + formate | intracellular | 3.5.4.n2 | MetaCyc_GH6E_1134_MONOMER | -
GTP 7,8-8,9-dihydrolase | H2O + GTP ⇌ H(+) + formate + 7,8-dihydroneopterin 3'-triphosphate(4-) | intracellular | 3.5.4.16 | MetaCyc_GH6E_1134_MONOMER | -
glycinamide ribonucleotide transformylase | H(+) + N(2)-formyl-N(1)-(5-phospho-D-ribosyl)glycinamide(2-) + ADP + phosphate ⇌ ATP + formate + N(1)-(5-phospho-D-ribosyl)glycinamide(1-) | intracellular | 2.1.2.- | MetaCyc_GH6E_122_MONOMER | -
MNXR22734_i | ADP + an N10-formyl-tetrahydrofolate + phosphate ⇌ a tetrahydrofolate-glutamate + ATP + formate | intracellular | 6.3.4.3 | MetaCyc_GH6E_906_MONOMER | -
MNXR19949_i | an N-formyl-L-methionyl-tRNAmet + H2O ⇌ a L-methionylaminoacyl-tRNA + formate | intracellular | 3.5.1.27 | MetaCyc_GH6E_794_MONOMER | -
MNXR37029_i | H2O + N-formylkynurenine ⇌ 3 H(+) + L-kynurenine zwitterion + formate | intracellular | 3.5.1.9 | - | -
R09094 | H(+) + formate ⇌ CO(2) + H2 | intracellular | - | - | -
MNXR63219_i | H(+) + a 2(R)-hydroperoxy fatty acid ⇌ CO(2) + H2O + fatty aldehyde | intracellular | - | - | -
MNXR62231_i | 2-Hydroxymuconate semialdehyde + CO(2) ⇌ H(+) + H(+) + 2-hydroxy-5-carboxymuconate-6-semialdehyde | intracellular | - | - | -
MNXR21085_i | H(+) + 2-hydroxy-5-carboxymuconate-6-semialdehyde ⇌ 3,4-dihydroxybenzoate + dioxygen | intracellular | - | - | -
MNXR22261_i | H(+) + 2-iminoacetate + hydrogen peroxide ⇌ glycine + dioxygen | intracellular | 1.4.3.19 | - | -
MNXR61836_i | H(+) + glycine + succinyl-CoA ⇌ CoA + CO(2) + 5-aminolevulinate | intracellular | 2.3.1.37 | MetaCyc_GH6E_433_MONOMER | -
MNXR61625_i | CoA + 2-oxoglutarate + NAD(+) ⇌ NADH(2-) + CO(2) + succinyl-CoA | intracellular | - | - | -
MNXR64187_i | ADP + phosphate + succinyl-CoA ⇌ CoA + succinate(2-) + ATP | intracellular | 6.2.1.5 | - | -
MNXR64189_i | succinate(2-) + L-glutamine residue ⇌ an ubiquinol + fumarate(2-) | intracellular | 1.3.5.1 | MetaCyc_GH6E_372_MONOMER | -
MNXR63900_i | L-glutamine residue + sn-glycerol 3-phosphate(2-) ⇌ an ubiquinol + glycerone phosphate | intracellular | 1.1.5.3 | MetaCyc_GH6E_857_MONOMER or MetaCyc_GH6E_1127_MONOMER or MetaCyc_GH6E_1129_MONOMER | -
MNXR63948_i | (S)-dihydroorotate + L-glutamine residue ⇌ an ubiquinol + orotate | intracellular | 1.3.5.2, 1.3.99.11 | MetaCyc_GH6E_738_MONOMER | -
MNXR63906_i | 4 H(+) + 2 H2O + 2 L-glutamine residue ⇌ 4 H(+) + 2 an ubiquinol + dioxygen | intracellular | 1.10.3.- | MetaCyc_GH6E_284_MONOMER | -
MNXR62587_i | 5 H(+) + 2 H2O + 2 L-glutamine residue ⇌ 5 H(+) + 2 an ubiquinol + dioxygen | intracellular | 1.10.3.10, 1.10.3.11 | MetaCyc_GH6E_284_MONOMER | -
superoxide:superoxide oxidoreductase | 2 H(+) + 2 superoxide ⇌ hydrogen peroxide + dioxygen | intracellular | 1.15.1.1 | MetaCyc_GH6E_5_MONOMER | -
MNXR37809_i | 2 H(+) + dioxygen + L-tryptophan zwitterion ⇌ N-formylkynurenine | intracellular | 1.13.11.11, 1.13.11.52 | - | -
MNXR55516_i | Ubiquinone-8 + sn-glycerol 3-phosphate(2-) ⇌ ubiquinol-8 + glycerone phosphate | intracellular | 1.1.5.3, 1.1.99.5 | MetaCyc_GH6E_857_MONOMER or MetaCyc_GH6E_1127_MONOMER or MetaCyc_GH6E_1129_MONOMER or MetaCyc_GH6E_1128_MONOMER | -
MNXR49865_i | glycerone phosphate + an electron-transfer-related quinol ⇌ an electron-transfer-related quinone + sn-glycerol 3-phosphate(2-) | intracellular | 1.1.5.3 | MetaCyc_GH6E_857_MONOMER or MetaCyc_GH6E_1127_MONOMER or MetaCyc_GH6E_1129_MONOMER or MetaCyc_GH6E_1128_MONOMER | -
RXN-13805 | hexadecanedioyl-CoA: C37H60N7O19P3S + sn-glycerol 3-phosphate(2-) ⇌ CoA + 1-C16:0-DCA-2-LPA: C19H35O9P | intracellular | - | MetaCyc_GH6E_170_MONOMER | -
Glycerophosphodiester glycerophosphohydrolase | H2O + glycerol 1-phosphodiester ⇌ H(+) + sn-glycerol 3-phosphate(2-) + a primary alcohol | intracellular | 3.1.4.46 | - | -
phosphate-monoester phosphohydrolase | a primary alcohol + phosphate ⇌ phosphate monoester (0) + H2O | intracellular | 3.1.3.1, 3.1.3.2 | MetaCyc_GH6E_789_MONOMER | -
MNXR61450_i | [protein]-disulfide + H2O + a primary alcohol ⇌ alkyl hydroperoxide + 2 peptidyl-cysteine | intracellular | 1.11.1.15 | MetaCyc_GH6E_618_MONOMER | -
MNXR63926_i | thioredoxin + alkyl hydroperoxide ⇌ thioredoxin disulfide + H2O + a primary alcohol | intracellular | 1.11.1.15 | MetaCyc_GH6E_618_MONOMER | -
MNXR64198_i | thioredoxin ⇌ thioredoxin disulfide + 2 e(-) | intracellular | - | - | -
MNXR61474_i | thioredoxin + a protein-L-methionine-(R)-S-oxide ⇌ thioredoxin disulfide + H2O + L-methionine zwitterion | intracellular | 1.8.4.12 | MetaCyc_GH6E_123_MONOMER | -
MNXR61744_i | H2O + a protein with N-terminal methionine ⇌ L-methionine zwitterion + a peptide | intracellular | 3.4.11.18 | MetaCyc_GH6E_1017_MONOMER | -
MNXR49860_i | H(+) + S-adenosyl-L-homocysteine + 5'-deoxyadenosine + L-methionine zwitterion + an unsulfurated sulfur acceptor + 2-methylthio-N-6-isopentyl adenosine-37 tRNA ⇌ 2 S-adenosyl-L-methionine + N-6-isopentyl adenosine-37 tRNA + S-sulfanyl-[acceptor] | intracellular | 2.8.1.- | MetaCyc_GH6E_850_MONOMER | -
MNXR49040_i | H(+) + biotin + 2 5'-deoxyadenosine + 2 L-methionine zwitterion + an unsulfurated sulfur acceptor ⇌ dethiobiotin(1-) + 2 S-adenosyl-L-methionine + S-sulfanyl-[acceptor] | intracellular | 2.8.1.6 | MetaCyc_GH6E_432_MONOMER | -
MNXR49618_i | an L-cysteine desulfurase + S-sulfanyl-[acceptor] ⇌ an [L-cysteine desulfurase]-S-sulfanyl-L-cysteine + a sulfur acceptor | intracellular | - | MetaCyc_GH6E_274_MONOMER | -
MNXR24160_i | L-cysteine zwitterion + an L-cysteine desulfurase ⇌ L-alanine zwitterion + an [L-cysteine desulfurase]-S-sulfanyl-L-cysteine | intracellular | 2.8.1.7 | MetaCyc_GH6E_274_MONOMER | -
MNXR22265_i | AMP + an L-cysteine desulfurase + a thiocarboxy-adenylated-[ThiS-Protein] ⇌ an [L-cysteine desulfurase]-S-sulfanyl-L-cysteine + a carboxy-adenylated-[ThiS sulfur-carrier protein] | intracellular | - | - | -
MNXR24016_i | a ThiI sulfur-carrier protein + AMP + a thiocarboxy-adenylated-[ThiS-Protein] ⇌ a [ThiI sulfur-carrier protein]-S-sulfanylcysteine + a carboxy-adenylated-[ThiS sulfur-carrier protein] | intracellular | - | - | -
MNXR49832_i | L-cysteine zwitterion + a [ThiI sulfur-carrier protein]-L-cysteine ⇌ a [ThiI sulfur-carrier protein]-S-sulfanylcysteine + L-alanine zwitterion | intracellular | 2.8.1.7 | MetaCyc_GH6E_274_MONOMER | -
MNXR24150_i | H2O + 3-sulfino-L-alanine ⇌ L-alanine zwitterion + HSO(3)(-) | intracellular | 4.4.1.- | MetaCyc_GH6E_274_MONOMER | -
MNXR62633_i | H(+) + L-cysteine zwitterion + a sulfur acceptor ⇌ L-alanine zwitterion + S-sulfanyl-[acceptor] | intracellular | 2.8.1.7 | MetaCyc_GH6E_274_MONOMER | -
MNXR23192_i | H(+) + HSO(3)(-) ⇌ HSO(3)(-) | intracellular | - | - | -
AMP,sulfite:acceptor oxidoreductase (adenosine-5'-phosphosulfate-forming) | 2 H(+) + AMP + HSO(3)(-) + an oxidized electron acceptor ⇌ AH2 + adenosine 5'-phosphosulfate | intracellular | 1.8.99.2 | - | -
MNXR62088_i | (O(3)S.S.SO(3))(2-) + AH2 + HSO(3)(-) ⇌ trioxidosulfanidosulfate(1-) + 2 HSO(3)(-) + an oxidized electron acceptor | intracellular | - | - | -
MNXR57541_i | H(+) + S-adenosyl-L-homocysteine + N1-methylguanine9 in tRNA ⇌ guanine9 in tRNA + S-adenosyl-L-methionine | intracellular | 2.1.1.221 | MetaCyc_GH6E_229_MONOMER | -
MNXR57540_i | H(+) + S-adenosyl-L-homocysteine + N1-methylguanine37 in tRNA ⇌ guanine37 in tRNA + S-adenosyl-L-methionine | intracellular | 2.1.1.228 | MetaCyc_GH6E_229_MONOMER | -
MNXR49698_i | S-adenosyl-L-homocysteine + a methylated methyl acceptor ⇌ S-adenosyl-L-methionine + a demethylated methyl acceptor | intracellular | 2.1.1.- | - | -
MNXR6043_i | S-adenosyl-L-homocysteine + precorrin-2(7-) ⇌ S-adenosyl-L-methionine + precorrin-1(8-) | intracellular | 2.1.1.107 | MetaCyc_GH6E_121_MONOMER | -
S-adenosyl-L-methionine:uroporphyrinogen-III C-methyltransferase | H(+) + S-adenosyl-L-homocysteine + precorrin-1(8-) ⇌ S-adenosyl-L-methionine + uroporphyrinogen III(8-) | intracellular | 2.1.1.107 | MetaCyc_GH6E_121_MONOMER or MetaCyc_GH6E_330_MONOMER | -
S-adenosyl-L-methionine:(E)-prop-1-ene-1,2,3-tricarboxylate 2'-O-methyltransferase | trans-aconitate(3-) + S-adenosyl-L-methionine ⇌ S-adenosyl-L-homocysteine + (2E)-3-(methoxycarbonyl)pent-2-enedioate(2-) | intracellular | 2.1.1.144 | MetaCyc_GH6E_1376_MONOMER | -
S-adenosyl-L-methionine:tRNA 5-methylaminomethyl-2-thiouridine methyltransferase | H(+) + S-adenosyl-L-homocysteine + tRNA containing 5-methylaminomethyl-2-thiouridylate ⇌ S-adenosyl-L-methionine + a tRNA containing 5-aminomethyl-2-thiouridine | intracellular | 2.1.1.61 | MetaCyc_GH6E_211_MONOMER or MetaCyc_GH6E_681_MONOMER | -
MNXR24120_i | 2 H(+) + an epoxyqueuosine34 in tRNA + adenine + L-methionine zwitterion ⇌ a 7-aminomethyl-7-deazaguanosine34 in tRNA + S-adenosyl-L-methionine | intracellular | 2.4.99.17 | MetaCyc_GH6E_816_MONOMER | -
MNXR63854_i | 7-ammoniomethyl-7-deazaguanine + a guanine34 in tRNA ⇌ a 7-aminomethyl-7-deazaguanosine34 in tRNA + guanine | intracellular | 2.4.2.29 | MetaCyc_GH6E_962_MONOMER | -
MNXR1632_i | H(+) + S-adenosyl-L-homocysteine + ubiquinol-8 ⇌ S-adenosyl-L-methionine + 3-demethylubiquinol-8 | intracellular | 2.1.1.64 | - | -
R02961 | H(+) + DNA-6-Methyl-Amino-Purines + S-adenosyl-L-homocysteine ⇌ DNA-Adenines + S-adenosyl-L-methionine | intracellular | 2.1.1.72 | MetaCyc_GH6E_399_MONOMER | -
MNXR61481_i | H(+) + S-adenosyl-L-homocysteine + a DNA-N4-methylcytosine ⇌ DNA-Cytosines + S-adenosyl-L-methionine | intracellular | 2.1.1.113 | MetaCyc_GH6E_399_MONOMER | -
MNXR57577_i | 3 H(+) + 5'-deoxyadenosine + formate + L-methionine zwitterion + 4-amino-2-methyl-5-phosphonatomethylpyrimidine(2-) + carbon monoxide ⇌ S-adenosyl-L-methionine + 5-amino-1-(5-phosphonato-D-ribosyl)imidazol-3-ium | intracellular | 4.1.99.17 | MetaCyc_GH6E_975_MONOMER | -
MNXR61903_i | S-adenosyl-L-methionine + peptidyl-glutamate ⇌ a protein-L-glutamate--O5-methyl-ester + S-adenosyl-L-homocysteine | intracellular | 2.1.1.80 | MetaCyc_GH6E_1184_MONOMER | -
MNXR32575_i | H2O + uroporphyrinogen III(8-) ⇌ hydroxymethylbilane | intracellular | 4.2.1.75 | MetaCyc_GH6E_121_MONOMER | -
MNXR37222_i | 4 H(+) + H2O + 4 porphobilinogen(1-) ⇌ 4 H(+) + 4 NH4(+) + hydroxymethylbilane | intracellular | 2.5.1.61 | MetaCyc_GH6E_1051_MONOMER | -
MNXR24226_i | H(+) + NH4(+) ⇌ NH4(+) | intracellular | - | - | -
MNXR62931_i | H(+) + 2-iminoacetate + H2O ⇌ NH4(+) + glyoxylate | intracellular | 1.4.3.19 | - | -
R07641 | 2 H(+) + carbamoyl phosphate(2-) + 2 ADP + phosphate ⇌ NH4(+) + 2 ATP + bicarbonate | intracellular | 6.3.4.16, 6.3.5.5 | MetaCyc_GH6E_1029_MONOMER | -
biotin-carboxyl-carrier-protein:carbon-dioxide ligase (ADP-forming) | ATP + bicarbonate + Holo-[carboxylase] ⇌ Carboxybiotin-carboxyl-carrier protein + ADP + phosphate | intracellular | 6.3.4.14 | LI0489 | -
Acetyl-CoA:carbon-dioxide ligase (ADP-forming) | acetyl-CoA(4-) + Carboxybiotin-carboxyl-carrier protein ⇌ malonyl-CoA(5-) + Holo-[carboxylase] | intracellular | 6.4.1.2 | LI0489 | -
MNXR6776_i | oxaloacetate + phosphate ⇌ bicarbonate + phosphoenolpyruvate | intracellular | 4.1.1.31 | - | -
MNXR61852_i | H(+) + ADP + phosphate + malonyl-CoA ⇌ acetyl-CoA(4-) + ATP + bicarbonate | intracellular | 6.4.1.2 | MetaCyc_GH6E_505_MONOMER | -
MNXR20175_i | H(+) + a carboxylated-biotinylated [BCCP dimer] + ADP + phosphate ⇌ ATP + bicarbonate + a biotinylated [BCCP dimer] | intracellular | 6.3.4.14 | MetaCyc_GH6E_504_MONOMER | -
MNXR22800_i | 2 a biotinylated [BCCP monomer] ⇌ a biotinylated [BCCP dimer] | intracellular | - | - | -
MNXR63875_i | a biotinylated [BCCP dimer] + malonyl-CoA ⇌ a carboxylated-biotinylated [BCCP dimer] + acetyl-CoA(4-) | intracellular | 6.4.1.2 | MetaCyc_GH6E_505_MONOMER | -
MNXR61851_i | CoA + acetoacetyl-CoA ⇌ 2 acetyl-CoA(4-) | intracellular | 2.3.1.9 | - | -
MNXR37180_i | CoA + 1-O-acetylmaltose ⇌ acetyl-CoA(4-) + beta-maltose | intracellular | 2.3.1.79 | MetaCyc_GH6E_127_MONOMER or MetaCyc_GH6E_614_MONOMER | -
MNXR61672_i | starch + H2O ⇌ glucose + beta-maltose | intracellular | 3.2.1.1 | MetaCyc_GH6E_341_MONOMER | -
MNXR62565_i | starch + H2O ⇌ D-glucopyranose + linear maltodextrin + beta-maltose | intracellular | 3.2.1.- | MetaCyc_GH6E_341_MONOMER | -
MNXR63227_i | H2O + glycogen ⇌ linear maltodextrin | intracellular | 3.2.1.68 | - | -
MNXR61837_i | linear maltodextrin ⇌ a maltooligosyl-trehalose | intracellular | 5.4.99.15 | - | -
MNXR61690_i | alpha,alpha-trehalose + linear maltodextrin ⇌ a maltooligosyl-trehalose | intracellular | 3.2.1.141 | MetaCyc_GH6E_341_MONOMER | -
MNXR19386_i | CoA + CO(2) + an acetoacetyl-[acp] ⇌ acetyl-CoA(4-) + a malonyl-[acp] | intracellular | 2.3.1.180 | MetaCyc_GH6E_167_MONOMER or MetaCyc_GH6E_169_MONOMER | -
MNXR62017_i | H(+) + holo-[acyl-carrier protein] + malonyl-CoA ⇌ CoA + a malonyl-[acp] | intracellular | 2.3.1.39 | MetaCyc_GH6E_236_MONOMER | -
MNXR47463_i | CO(2) + an acetoacetyl-[acp] + holo-[acyl-carrier protein] ⇌ acetyl-[acyl-carrier protein] + a malonyl-[acp] | intracellular | 2.3.1.41 | MetaCyc_GH6E_167_MONOMER or MetaCyc_GH6E_169_MONOMER | -
MNXR24531_i | CoA + CO(2) + a 3-oxo-behenoyl-[acp] ⇌ icosanoyl-CoA(4-) + a malonyl-[acp] | intracellular | 2.3.1.41 | MetaCyc_GH6E_167_MONOMER or MetaCyc_GH6E_169_MONOMER | -
MNXR37931_i | a cis-Δ3-decenoyl-[acp] + a malonyl-[acp] ⇌ a 3-oxo-cis-Δ5-dodecenoyl-[acp] + CO(2) + holo-[acyl-carrier protein] | intracellular | - | MetaCyc_GH6E_167_MONOMER or MetaCyc_GH6E_169_MONOMER | -